Glycerophospholipid metabolism in Streptococcus suis SC84
Subsystem of 568813.3 (emmamglass/PATHGENN), a genome-scale metabolic model of Streptococcus suis SC84. It holds 10 reactions and 7 genes.
The model file names no subsystems; reactions are grouped by the subsystem or pathway that their identifiers have in BiGG, VMH, KEGG or MetaCyc, so a group may be only a fragment of its pathway.
The model names genes by KEGG entries, such as ssu:SSU05_1310. These are probably homologs, not this organism's own genes.

1. cardiolipin synthase (rxn07267_c), EC 2.7.8.-
   2 Phosphatidylglycerol <=> Cardiolipin + Glycerol  (cytosol)
   Genes: ssu:SSU05_1310

2. Glycerophosphodiester phosphodiesterase (Glycerophosphoethanolamine) (rxn29959_c), EC 3.1.4.2, 3.1.4.46
   Glycerophosphoethanolamine + H2O => Aminoethanol + H+ + Glycerol-3-phosphate  (cytosol)
   Genes: ssb:SSUBM407_0177

3. Glycerol-3-Phosphate Oxidase (rxn35164_c), EC 1.1.3.21
   O2 + Glycerol-3-phosphate => H2O2 + Glycerone-phosphate  (cytosol)
   Genes: ssu:SSU05_0723

4. 1.1.1.8-RXN (rxn37873_c), EC 1.1.1.94
   NAD + Glycerol-3-phosphate <=> NADH + H+ + Glycerone-phosphate  (cytosol)
   Genes: ssu:SSU05_2040

5. Glycerol-3-Phosphate Dehydrogenase (Nad(P)+)-(Nadp) (rxn31786_c), EC 1.1.1.94
   NADP + Glycerol-3-phosphate <=> NADPH + H+ + Glycerone-phosphate  (cytosol)
   Genes: ssu:SSU05_2040

6. CDPdiacylglycerol:sn-glycerol-3-phosphate 3-phosphatidyltransferase (rxn06045_c), EC 2.7.8.5
   Glycerol-3-phosphate + CDP-diacylglycerol <=> Phosphatidylglycerophosphate + CMP + H+  (cytosol)
   Genes: ssb:SSUBM407_2019

7. CTP:sn-glycerol-3-phosphate cytidylyltransferase (rxn00621_c), EC 2.7.7.39
   CTP + Glycerol-3-phosphate <=> PPi + CDPglycerol  (cytosol)

8. Sn-Glycero-3-Phosphocholine Glycerophosphohydrolase (rxn33398_c), EC 3.1.4.2, 3.1.4.46
   Glycerophosphocholine + H2O => Choline + H+ + Glycerol-3-phosphate  (cytosol)
   Genes: ssb:SSUBM407_0177

9. CTP:phosphatidate cytidyltransferase (rxn06043_c), EC 2.7.7.41
   CTP + 1,2-diacyl-sn-glycerol 3-phosphate <=> CDP-diacylglycerol + PPi  (cytosol)
   Genes: ssb:SSUBM407_1825

10. Phsophatidyl-L-serine carboxy-lyase (rxn06090_c), EC 4.1.1.65
   ps_BS + H+ <=> Phosphatidylethanolamine + CO2  (cytosol)
   Genes: lis:LIL_11488

Genes: ssu:SSU05_1310, ssu:SSU05_0723, ssb:SSUBM407_0177, ssb:SSUBM407_1825, lis:LIL_11488, ssb:SSUBM407_2019, ssu:SSU05_2040